AGORA2 Staphylococcus aureus M0060: Naphthalene degradation
Organism: Staphylococcus aureus M0060
3 reactions and 1 gene.

- 4-Hydroxymethylsalicylate + 2 H+ + NADH + O2 → 4-Hydroxymethylcatechol + CO2 + H2O + NAD+ in the cytosol. salicylate,NADH:oxygen oxidoreductase (EC 1.14.13.1), encoded by UEY_RS04965.
- 2 H+ + m-Cresotic acid + NADH + O2 → 4-Methylcatechol + CO2 + H2O + NAD+ in the cytosol. salicylate,NADH:oxygen oxidoreductase (EC 1.14.13.1), encoded by UEY_RS04965.
- 3-Methylsalicylate + 2 H+ + NADH + O2 → 3-Methylcatechol + CO2 + H2O + NAD+ in the cytosol. salicylate,NADH:oxygen oxidoreductase (EC 1.14.13.1), encoded by UEY_RS04965.